Isoquinoline alkaloid biosynthesis in Bacillus cereus VD169
Subsystem of AGORA2 Bacillus cereus VD169, a genome-scale metabolic model of Bacillus cereus VD169, version 2.01. It holds 4 reactions and 5 genes.

1. (R)-reticuline:NADP+ oxidoreductase
   1,2-Dehydroreticulinium + Nicotinamide adenine dinucleotide phosphate - reduced <=> Nicotinamide adenine dinucleotide phosphate + (R)-Reticuline  (cytosol)
   Genes: IKA_RS11600

2. S-Adenosyl-L-methionine:unsaturated-phospholipid methyltransferase
   S-Adenosyl-L-methionine + Phospholipid olefinic fatty acid <=> S-Adenosyl-L-homocysteine + proton + Phospholipid methylene fatty acid  (cytosol)
   Genes: IKA_RS07055 or WP_001187675.1

3. S-Adenosyl-L-methionine: Avermectin B2a aglycone methyltransferase
   Avermectin B2a aglycone + S-Adenosyl-L-methionine <=> S-Adenosyl-L-homocysteine + Avermectin A2a aglycone + proton  (cytosol)
   Genes: IKA_RS05560 or WP_000444382.1

4. S-adenosyl-L-homocysteine:Norgalanthamine N-methyltransferase
   S-Adenosyl-L-methionine + Epinorgalanthamine <=> S-Adenosyl-L-homocysteine + Galanthamine + proton  (cytosol)
   Genes: WP_000444382.1 or IKA_RS05560

Genes: IKA_RS11600, IKA_RS07055, WP_001187675.1, IKA_RS05560, WP_000444382.1